One subsystem of KBase model GCF_000017005.1, a genome-scale metabolic model of Streptococcus gordonii str. Challis substr. CH1: 3 reactions and 4 genes.
The model file names no subsystems; reactions are grouped by the subsystem or pathway that their identifiers have in BiGG, VMH, KEGG or MetaCyc, so a group may be only a fragment of its pathway.

1. propanoyl-CoA:formate C-propanoyltransferase, EC 2.3.1.-, 2.3.1.54
   CoA + 2-Oxobutyrate ⇌ Formate + Propionyl-CoA  (cytosol)
   Genes: SGO_RS08770 and SGO_RS01220

2. propanoyl-CoA:phosphate propanoyltransferase, EC 2.3.1.-, 2.3.1.222, 2.3.1.8
   Phosphate + Propionyl-CoA ⇌ CoA + Propionyl phosphate  (cytosol)
   Genes: SGO_RS05985

3. ATP:propanoate phosphotransferase, EC 2.7.2.1, 2.7.2.15
   ATP + Propionate ⇌ ADP + Propionyl phosphate  (cytosol)
   Genes: SGO_RS09380

Subsystem: Propanoate metabolism